One subsystem of PS (uditakankananonononono/mega27-02-virtual-cell), a genome-scale metabolic model of an organism or community that the file does not name: 16 reactions and 19 genes.
The model file names no subsystems; reactions are grouped by the subsystem or pathway that their identifiers have in BiGG, VMH, KEGG or MetaCyc, so a group may be only a fragment of its pathway.

- CoA + S Succinyldihydrolipoamide => Dihydrolipoamide + Succinyl-CoA in the cytosol. Oxoglutarate dehydrogenase (dihydrolipoamide S-succinyltransferase) (EC 2.3.1.61), encoded by Dsui_2218.
- ATP + CoA + Succinate <=> ADP + Phosphate + Succinyl-CoA in the cytosol. Succinyl-CoA synthetase (ADP-forming) (EC 6.2.1.5), encoded by Dsui_0799 or Dsui_1446 or (Dsui_1445 and Dsui_1446).
- Fumarate + Menaquinol 8 => Menaquinone 8 + Succinate in the cytosol. Fumarate reductase, encoded by Dsui_2213 and Dsui_2214.
- 2-Demethylmenaquinol 8 + Fumarate => 2-Demethylmenaquinone 8 + Succinate in the cytosol. Fumarate reductase (EC 1.3.99.1), encoded by Dsui_2213 and Dsui_2214.
- Fumarate + H2O <=> L-Malate in the cytosol. Fumarase (EC 4.2.1.2), encoded by Dsui_0926 or Dsui_2001.
- L-Malate + NAD+ <=> H+ + NADH + Oxaloacetate in the cytosol. Malate dehydrogenase (EC 1.1.1.299, 1.1.1.37), encoded by Dsui_2209.
- Acetyl-CoA + H2O + Oxaloacetate => Citrate + CoA + H+ in the cytosol. Citrate synthase (EC 2.3.3.1, 2.3.3.16, 2.3.3.3), encoded by Dsui_2216.
- Citrate <=> Isocitrate in the cytosol. Aconitate hydratase (EC 4.2.1.3), encoded by Dsui_2205 or Dsui_2347.
- Cis-Aconitate + H2O <=> Isocitrate in the cytosol. Aconitase (half-reaction B, Isocitrate hydro-lyase) (EC 4.2.1.3), encoded by Dsui_2205 or Dsui_2347.
- Isocitrate + NADP+ <=> 2-Oxoglutarate + CO2 + NADPH in the cytosol. Isocitrate dehydrogenase (NADP) (EC 1.1.1.42), encoded by Dsui_3295 or Dsui_3296.
- 2-Oxoglutarate + CoA + NAD+ => CO2 + NADH + Succinyl-CoA in the cytosol. 2-Oxogluterate dehydrogenase (EC 1.2.1.52, 1.2.4.2, 1.8.1.4, 2.3.1.61), encoded by (Dsui_1576 and Dsui_2217 and Dsui_2218) or (Dsui_2217 and Dsui_2218 and Dsui_2219).
- 2-Oxoglutarate + CoA + 2 Oxidized ferredoxin => CO2 + 2 Reduced ferredoxin + H+ + Succinyl-CoA in the cytosol. MNXR84838, no gene assigned.
- 2-Oxoglutarate + H+ => CO2 + Succinic semialdehyde in the cytosol. 2 oxoglutarate decarboxylase (EC 4.1.1.71), encoded by Dsui_2922.
- Citrate <=> Cis-Aconitate + H2O in the cytosol. Aconitase (half-reaction A, Citrate hydro-lyase) (EC 4.2.1.3), encoded by Dsui_2205 or Dsui_2347.
- Citrate => Acetate + Oxaloacetate in the cytosol. Citrate lyase (EC 4.1.3.6), encoded by Dsui_2208.
- FADH2 + Fumarate => FAD + Succinate in the cytosol. Succinate dehydrogenase (EC 1.3.5.1), encoded by Dsui_2213 and Dsui_2214.

Genes: Dsui_2205, Dsui_2347, Dsui_1576, Dsui_2217, Dsui_2218, Dsui_2219, Dsui_2208, Dsui_2216, Dsui_2213, Dsui_2214, Dsui_0926, Dsui_2001, Dsui_3295, Dsui_3296, Dsui_2209, Dsui_2922, Dsui_0799, Dsui_1446, Dsui_1445

Subsystem: Citric Acid Cycle